Histidine metabolism in Bartonella quintana str Toulouse
Subsystem of EMBL GEMs Bartonella quintana str Toulouse, a genome-scale metabolic model of Bartonella quintana str Toulouse. It holds 3 reactions and 2 genes.
The model file names no subsystems; reactions are grouped by the subsystem or pathway that their identifiers have in BiGG, VMH, KEGG or MetaCyc, so a group may be only a fragment of its pathway.

1. Histidase r (HISDr), EC 4.3.1.3
   L-Histidine => Ammonium + Urocanate  (cytosol)
   Genes: WP_011179418.1

2. Urocanase (URCN), EC 4.2.1.49
   H2O + Urocanate => 4-Imidazolone-5-propanoate  (cytosol)

3. Phosphoribosylpyrophosphate synthetase (PRPPS), EC 2.7.6.1
   ATP + Alpha-D-Ribose 5-phosphate <=> AMP + H+ + 5-Phospho-alpha-D-ribose 1-diphosphate  (cytosol)
   Genes: MF1_RS01620 [WP_011179125_1]